Amino sugar and nucleotide sugar metabolism in Paracoccus yeei
Subsystem of 147645.106 (emmamglass/ProbioticsAndWomensHealth), a genome-scale metabolic model of Paracoccus yeei. It holds 13 reactions and 19 genes.
The model file names no subsystems; reactions are grouped by the subsystem or pathway that their identifiers have in BiGG, VMH, KEGG or MetaCyc, so a group may be only a fragment of its pathway.
The model names genes by KEGG entries, such as pye:A6J80_09570. These are probably homologs, not this organism's own genes.

- UDP-glucose + Sulfite ⇌ H2O + UDP-6-sulfoquinovose in the cytosol. RXN-1223 (EC 3.13.1.1), encoded by pye:A6J80_09570.
- CDPparatose ⇌ CDPtyvelose in the cytosol. CDP-3,6-dideoxy-D-glucose 2-epimerase (EC 5.1.3.10), encoded by apel:CA267_007245 or pye:A6J80_20395.
- CDP-4-dehydro-3,6-dideoxy-D-glucose + H2O + NAD ⇌ CDP-4-dehydro-6-deoxy-D-glucose + NADH + H+ in the cytosol. CDP-4-dehydro-3,6-dideoxy-D-glucose:NAD+ 3-oxydoreductase (EC 1.17.1.1), encoded by chrb:DK843_13705 or chae:CH06BL_08480.
- H2O + NADP + CDP-4-dehydro-3,6-dideoxy-D-glucose ⇌ NADPH + H+ + CDP-4-dehydro-6-deoxy-D-glucose in the cytosol. CDP-4-dehydro-3,6-dideoxy-D-glucose:NADP+ 3-oxydoreductase (EC 1.17.1.1), encoded by chrb:DK843_13705 or chae:CH06BL_08480.
- Chitobiose + H2O ⇌ 2 N-Acetyl-beta-D-glucosamine in the cytosol. chitobiose N-acetylglucosaminohydrolase (EC 3.2.1.52), encoded by aak:AA2016_0161 or pye:A6J80_05445 or pgo:FSB84_05040.
- ATP + N-Acetyl-beta-D-glucosamine ⇌ N-Acetyl-D-glucosamine 6-phosphate + ADP + H+ in the cytosol. Atp:N-Acetyl-D-Glucosamine 6-Phosphotransferase (EC 2.7.1.59), encoded by pye:A6J80_00595.
- H2O + N-Acetyl-D-glucosamine 6-phosphate ⇌ Acetate + D-Glucosamine phosphate in the cytosol. N-Acetyl-D-glucosamine-6-phosphate amidohydrolase (EC 3.5.1.25), encoded by dpd:Deipe_2661 or pye:A6J80_00600.
- D-Glucosamine phosphate ⇌ D-Glucosamine1-phosphate in the cytosol. Phosphoglucosamine Mutase (EC 5.4.2.10), encoded by pye:A6J80_13195.
- Acetyl-CoA + D-Glucosamine1-phosphate → CoA + H+ + N-Acetyl-D-glucosamine1-phosphate in the cytosol. Glucosamine-1-Phosphate N-Acetyltransferase (EC 2.3.1.157), encoded by cya:CYA_1151 or shum:STHU_17390 or pye:A6J80_14945.
- N-Acetyl-D-glucosamine1-phosphate + UTP ⇌ PPi + UDP-N-acetylglucosamine in the cytosol. Udp-N-Acetylglucosamine Diphosphorylase (EC 2.7.7.23), encoded by cya:CYA_1151 or shum:STHU_17390 or pye:A6J80_14945.
- Phosphoenolpyruvate + UDP-N-acetylglucosamine → UDP-N-acetylglucosamine enolpyruvate + Phosphate in the cytosol. Phosphoenolpyruvate:Udp-N-Acetyl-D-Glucosamine 1-Carboxyvinyl-Transferase (EC 2.5.1.7), encoded by mmar:MODMU_2087 or pye:A6J80_12855 or oek:FFI11_008895.
- NADP + UDP-MurNAc ⇌ NADPH + H+ + UDP-N-acetylglucosamine enolpyruvate in the cytosol. UDP-N-acetylmuramate:NADP+ oxidoreductase (EC 1.1.1.158, 1.3.1.98), encoded by pmut:DPM13_02490.
- UDP-MurNAc + NAD ⇌ NADH + H+ + UDP-N-acetylglucosamine enolpyruvate in the cytosol. UDP-N-acetylmuramate:NADP+ oxidoreductase (EC 1.1.1.158, 1.3.1.98), encoded by pmut:DPM13_02490.

Genes: pye:A6J80_09570, mmar:MODMU_2087, pye:A6J80_12855, oek:FFI11_008895, apel:CA267_007245, pye:A6J80_20395, pye:A6J80_13195, chrb:DK843_13705, chae:CH06BL_08480, pye:A6J80_00595, dpd:Deipe_2661, pye:A6J80_00600, cya:CYA_1151, shum:STHU_17390, pye:A6J80_14945, aak:AA2016_0161, pye:A6J80_05445, pgo:FSB84_05040, pmut:DPM13_02490